AGORA2 Escherichia albertii TW07627: Vitamin B12 metabolism
Organism: Escherichia albertii TW07627
18 reactions and 17 genes.

1. adenosylcobinamide-phosphate synthase, EC 6.3.1.10
   adenosyl-cobyric acid + 1-Aminopropan-2-ol + ATP -> Adenosyl cobinamide + ADP + H+ + phosphate  (cytosol)
   Genes: 502347.3.2028.peg

2. Adenosyl cobinamide kinase, EC 2.7.1.156
   Adenosyl cobinamide + ATP -> Adenosyl cobinamide phosphate + ADP + H+  (cytosol)
   Genes: ((g.1841.peg.1766)) or ((g.1841.peg.2590))

3. Adenosyl cobinamide phosphate guanyltransferase, EC 2.7.1.156
   Adenosyl cobinamide phosphate + GTP + H+ -> Adenosine-GDP-cobinamide + Diphosphate  (cytosol)
   Genes: 502347.3.2575_35.peg

4. Adenosylcobalamin 5-phosphate synthase, EC 3.1.3.73
   Adenosine-GDP-cobinamide + N1-(alpha-D-ribosyl)-5,6-dimethylbenzimidazole -> Adenosylcobalamin + GMP + H+  (cytosol)
   Genes: 502347.3.1863_37.peg

5. Adenosyl cobinamide kinase (GTP), EC 2.7.1.156
   Adenosyl cobinamide + GTP -> Adenosyl cobinamide phosphate + GDP + H+  (cytosol)
   Genes: ((g.1841.peg.1766)) or ((g.1841.peg.2590))

6. Cobinamide adenyltransferase, EC 2.5.1.17
   ATP + Cobinamide + H+ <-> Adenosyl cobinamide + triphosphate(5-)  (cytosol)
   Genes: g.1841.peg.1831

7. adenosylcobinamide-phosphate synthase, EC 6.3.1.10
   adenosyl-cobyric acid + D-1-Aminopropan-2-ol O-phosphate + ATP -> Adenosyl cobinamide phosphate + ADP + H+ + phosphate  (cytosol)
   Genes: 502347.3.2028.peg

8. NADH cobIIalamin oxidoreductase, EC 1.16.1.4
   2 Cob(I)alamin + H+ + NAD+ <-> 2 Cob(II)alamin + NADH  (cytosol)
   Genes: g.1841.peg.333

9. Oxygen Independent coproporphyrinogen-III oxidase, EC 1.3.99.22
   2 S-Adenosyl-L-methionine + Coproporphyrinogen III -> 2 CO2 + 2 5-Deoxyadenosine + 2 L-methionine + Protoporphyrinogen IX  (cytosol)
   Genes: g.1841.peg.4775

10. protoporphyrinogen oxidase (anaerobic), EC 1.3.3.4
   3 Fumarate + Protoporphyrinogen IX -> Protoporphyrin + 3 Succinate  (cytosol)
   Genes: g.1841.peg.4301

11. cob(II)yrinic acid a,c-diamide reductase, EC 1.16.8.1
   2 Cob(II)yrinate a,c diamide + NADH -> 2 Cob(I)yrinate a,c diamide + H+ + NAD+  (cytosol)
   Genes: 502347.3.peg.1847 or 502347.3.peg.2193

12. cob(I)yrinic acid a,c-diamide adenosyltransferase, EC 2.5.1.17
   ATP + Cob(I)yrinate a,c diamide + H+ -> Adenosyl cobyrinate diamide + triphosphate(5-)  (cytosol)
   Genes: 502347.3.1847_30_31.peg or 502347.3.1847_30_31.peg or 502347.3.2193_29.peg

13. alpha-ribazole 5-phosphate phosphatase, EC 3.1.3.-
   N1-(5-Phospho-alpha-D-ribosyl)-5,6-dimethylbenzimidazole + H2O -> phosphate + N1-(alpha-D-ribosyl)-5,6-dimethylbenzimidazole  (cytosol)
   Genes: g.1841.peg.1188

14. S adenosyl L methionine uroporphyrinogen III C methyltransferase
   S-Adenosyl-L-methionine + Uroporphyrinogen III <-> S-Adenosyl-L-homocysteine + H+ + Precorrin 1  (cytosol)
   Genes: g.1841.peg.3450

15. S adenosyl L methionine precorrin 1 C methyltransferase
   S-Adenosyl-L-methionine + Precorrin 1 <-> S-Adenosyl-L-homocysteine + dihydrosirohydrochlorin  (cytosol)
   Genes: g.1841.peg.3450

16. sirohydrochlorin cobaltochelatase, EC 4.99.1.3
   Co2+ + dihydrosirohydrochlorin -> cobalt-precorrin 2 + 3 H+  (cytosol)
   Genes: 502347.3.peg.373

17. sirohydrochlorin dehydrogenase (NAD), EC 1.3.1.76, 2.1.1.107
   dihydrosirohydrochlorin + NAD+ -> H+ + NADH + sirohydrochlorin  (cytosol)
   Genes: 502347.3.373_1_2.peg or 502347.3.373_1_2.peg

18. sirohydrochlorin ferrochelatase, EC 2.1.1.107, 1.3.1.76, 4.99.1.4
   Fe2+ + sirohydrochlorin -> 3 H+ + Siroheme  (cytosol)
   Genes: g.1841.peg.3450

Genes: 502347.3.2575_35.peg, 502347.3.2028.peg, g.1841.peg.1766, g.1841.peg.2590, 502347.3.1863_37.peg, g.1841.peg.1831, g.1841.peg.333, g.1841.peg.4775, 502347.3.1847_30_31.peg, 502347.3.2193_29.peg, 502347.3.peg.1847, 502347.3.peg.2193, g.1841.peg.3450, g.1841.peg.4301, g.1841.peg.1188, 502347.3.peg.373, 502347.3.373_1_2.peg